reduced_model_S20 (LewisLabUCSD/iCHO3K): TAURINE AND HYPOTAURINE METABOLISM
Organism: an organism or community that the file does not name
3 reactions and 4 genes.

reaction | equation | compartment | EC | gene rule | PMID
3SALAOX: cysteinesulfinic acid oxidase | o2 + 2 3-sulfino-l-alanine => 2 l-cysteate | cytosol | - | - | -
BiGGRxn36 | H+ + 3-sulfino-l-alanine <=> co2 + hypotaurine; 2-aminoethanesulfinic acid | cytosol | - | Gadl1 or Gad1 or Gad2 | -
CYSAMO: Cysteamine dioxygenase | o2 + cysteamine => H+ + hypotaurine; 2-aminoethanesulfinic acid | cytosol | 1.13.11.19 | LOC113833430 | -